Organism: Rattus norvegicus
Category: Metabolite Pathway / Metabolic
Propagated by homology from SMP0018657

Description:
A triglyceride (TG, triacylglycerol, TAG, or triacylglyceride) is an ester derived from glycerol and three fatty acids. Triglycerides are the main constituents of body fat in humans and other animals, as well as vegetable fat. They are also present in the blood to enable the bidirectional transference of adipose fat and blood glucose from the liver, and are a major component of human skin oils. (Wikipedia) De novo biosynthesis of triglycerides is also known as the phosphatidic acid pathway, and it is mainly associated with the liver and adipose tissue. All membrane-localized enzymes are coloured dark green in the image. First, dihydroxyacetone phosphate (or glycerone phosphate) from glycolysis is used by the cytosolic enzyme glycerol-3-phosphate dehydrogenase [NAD(+)] to synthesize sn-glycerol 3-phosphate. Second, the mitochondrial outer membrane enzyme glycerol-3-phosphate acyltransferase esterifies an acyl-group to the sn-1 position of sn-glycerol 3-phosphate to form 1-acyl-sn-glycerol 3-phosphate (lysophosphatidic acid or LPA). The next three steps are localized to the endoplasmic reticulum membrane. The enzyme 1-acyl-sn-glycerol-3-phosphate acyltransferase converts LPA into phosphatidic acid (1,2-diacyl-sn-glycerol 3-phosphate) by esterifying an acyl-group to the sn-2 position of the glycerol backbone. Next, magnesium-dependent phosphatidate phosphatase catalyzes the conversion of phosphatidic acid into diacylglycerol. Last, the enzyme diacylglycerol O-acyltransferase synthesizes triacylglycerol from diacylglycerol and a fatty acyl-CoA.

Proteins:
Glycerol-3-phosphate dehydrogenase [NAD(+)], cytoplasmic (Gpd1, Q5I0F4)

Metabolites:
Coenzyme A; DG(18:0/22:2(13Z,16Z)/0:0); Dihydroxyacetone phosphate; Docosadienoyl-CoA; Erucoyl-CoA; Glycerol 3-phosphate; Hydrogen Ion; LysoPA(18:0/0:0); NAD; NADH; PA(18:0/22:2(13Z,16Z)); Phosphate; Stearoyl-CoA; TG(18:0/22:2(13Z,16Z)/22:1(13Z)); Water

Reactions among these elements:
1. Dihydroxyacetone phosphate + NADH => Glycerol 3-phosphate + NAD; enzyme: Glycerol-3-phosphate dehydrogenase [NAD(+)], cytoplasmic
2. Stearoyl-CoA + Glycerol 3-phosphate => Coenzyme A + LysoPA(18:0/0:0); enzyme: Glycerol-3-phosphate acyltransferase (Gpat2), glycerol-3-phosphate acyltransferase
3. LysoPA(18:0/0:0) + Docosadienoyl-CoA => Coenzyme A + PA(18:0/22:2(13Z,16Z)); enzyme: 1-Acyl-sn-glycerol-3-phosphate acyltransferase
4. PA(18:0/22:2(13Z,16Z)) + Water => DG(18:0/22:2(13Z,16Z)/0:0) + Phosphate; enzyme: Phosphatidate phosphatase
5. DG(18:0/22:2(13Z,16Z)/0:0) + Erucoyl-CoA => TG(18:0/22:2(13Z,16Z)/22:1(13Z)) + Coenzyme A; enzyme: Diacylglycerol O-acyltransferase

References:
PMID 15057822, PMID 22673903

Pathway: De Novo Triacylglycerol Biosynthesis TG(18:0/22:2(13Z,16Z)/22:1(13Z)) (SMP0168712)